One subsystem of Lactobacillus crispatus strain ATCC 33820 (Tjmoutinho/Lactobacillus), a genome-scale metabolic model of Lactobacillus crispatus: 5 reactions and 2 genes.
The model file names no subsystems; reactions are grouped by the subsystem or pathway that their identifiers have in BiGG, VMH, KEGG or MetaCyc, so a group may be only a fragment of its pathway.

1. 5-Hydroxykynurenamine decarboxy-lyase, EC 4.1.1.28
   CO2 + 5-Hydroxykynurenamine ⇌ H+ + 5-Hydroxykynurenine  (cytosol)
   Genes: 47770__SBML_DOT@SBML_DOT__peg_._1431

2. L-Tryptophan decarboxy-lyase, EC 4.1.1.105, 4.1.1.28
   L-Tryptophan + H+ → CO2 + Tryptamine  (cytosol)
   Genes: 47770__SBML_DOT@SBML_DOT__peg_._1431

3. rxn03366, EC 1.2.1.-
   H2O + NADP + 5-(2'-Formylethyl)-4,6-dihydroxypicolinate ⇌ NADPH + 2 H+ + 5-(2'-Carboxyethyl)-4,6-dihydroxypicolinate  (cytosol)
   Genes: 47770__SBML_DOT@SBML_DOT__peg_._511

4. rxn03365, EC 1.2.1.-
   H2O + NAD + 5-(2'-Formylethyl)-4,6-dihydroxypicolinate ⇌ NADH + 2 H+ + 5-(2'-Carboxyethyl)-4,6-dihydroxypicolinate  (cytosol)
   Genes: 47770__SBML_DOT@SBML_DOT__peg_._511

5. 5-Hydroxy-L-tryptophan decarboxy-lyase, EC 4.1.1.28
   H+ + 5-Hydroxy-L-tryptophan ⇌ CO2 + Serotonin  (cytosol)
   Genes: 47770__SBML_DOT@SBML_DOT__peg_._1431

Genes: 47770__SBML_DOT@SBML_DOT__peg_._1431, 47770__SBML_DOT@SBML_DOT__peg_._511

Subsystem: Tryptophan metabolism